A KEGG organism pathway
Organism: Caballeronia insecticola (Prokaryotes > Bacteria > Betaproteobacteria > Caballeronia)
Derived from the reference map by orthology, which does not show that the pathway is active here.

Reaction sequence 1
1) Benzoate => (1R,6S)-1,6-Dihydroxycyclohexa-2,4-diene-1-carboxylate. Benzoate + NADH + H+ + Oxygen <=> (1R,6S)-1,6-Dihydroxycyclohexa-2,4-diene-1-carboxylate + NAD+ (R05621, EC 1.14.12.10). Catalysed by benzoate/toluate 1,2-dioxygenase subunit alpha: BRPE64_DCDS08480; benzoate/toluate 1,2-dioxygenase subunit beta: BRPE64_DCDS08490; benzoate/toluate 1,2-dioxygenase reductase component: BRPE64_DCDS08500.
2) (1R,6S)-1,6-Dihydroxycyclohexa-2,4-diene-1-carboxylate => Catechol. (1R,6S)-1,6-Dihydroxycyclohexa-2,4-diene-1-carboxylate + NAD+ <=> Catechol + NADH + CO2 + H+ (R00813, EC 1.3.1.25). Catalysed by dihydroxycyclohexadiene carboxylate dehydrogenase: BRPE64_DCDS08510.
3) New starting compound: Toluate => cis-1,2-Dihydroxy-4-methylcyclohexa-3,5-diene-1-carboxylate. Toluate + Oxygen + NADH + H+ <=> cis-1,2-Dihydroxy-4-methylcyclohexa-3,5-diene-1-carboxylate + NAD+ (R05290, EC 1.14.12.-). Catalysed by benzoate/toluate 1,2-dioxygenase subunit alpha: BRPE64_DCDS08480; benzoate/toluate 1,2-dioxygenase subunit beta: BRPE64_DCDS08490; benzoate/toluate 1,2-dioxygenase reductase component: BRPE64_DCDS08500.
4) cis-1,2-Dihydroxy-4-methylcyclohexa-3,5-diene-1-carboxylate => 4-Methylcatechol. cis-1,2-Dihydroxy-4-methylcyclohexa-3,5-diene-1-carboxylate + NAD+ <=> 4-Methylcatechol + CO2 + NADH + H+ (R05292, EC 1.3.1.67). Catalysed by dihydroxycyclohexadiene carboxylate dehydrogenase: BRPE64_DCDS08510.
5) New starting compound: o-Toluate => 1,2-Dihydroxy-6-methylcyclohexa-3,5-dienecarboxylate. o-Toluate + Oxygen + NADH + H+ <=> 1,2-Dihydroxy-6-methylcyclohexa-3,5-dienecarboxylate + NAD+ (R05428, EC 1.14.12.-). Catalysed by benzoate/toluate 1,2-dioxygenase subunit alpha: BRPE64_DCDS08480; benzoate/toluate 1,2-dioxygenase subunit beta: BRPE64_DCDS08490; benzoate/toluate 1,2-dioxygenase reductase component: BRPE64_DCDS08500.
6) 1,2-Dihydroxy-6-methylcyclohexa-3,5-dienecarboxylate => 2,3-Dihydroxytoluene. 1,2-Dihydroxy-6-methylcyclohexa-3,5-dienecarboxylate + NAD+ <=> 2,3-Dihydroxytoluene + NADH + CO2 + H+ (R05314, EC 1.3.1.68). Catalysed by dihydroxycyclohexadiene carboxylate dehydrogenase: BRPE64_DCDS08510.
7) New starting compound: m-Methylbenzoate => 1,6-Dihydroxy-5-methylcyclohexa-2,4-dienecarboxylate. m-Methylbenzoate + NADH + Oxygen + H+ <=> 1,6-Dihydroxy-5-methylcyclohexa-2,4-dienecarboxylate + NAD+ (R05665, EC 1.14.12.-). Catalysed by benzoate/toluate 1,2-dioxygenase subunit alpha: BRPE64_DCDS08480; benzoate/toluate 1,2-dioxygenase subunit beta: BRPE64_DCDS08490; benzoate/toluate 1,2-dioxygenase reductase component: BRPE64_DCDS08500.
8) 1,6-Dihydroxy-5-methylcyclohexa-2,4-dienecarboxylate => 2,3-Dihydroxytoluene. 1,6-Dihydroxy-5-methylcyclohexa-2,4-dienecarboxylate + NAD+ <=> 2,3-Dihydroxytoluene + CO2 + NADH + H+ (R05309, EC 1.3.1.-). Catalysed by dihydroxycyclohexadiene carboxylate dehydrogenase: BRPE64_DCDS08510.

Reaction sequence 2
1) Catechol => cis,cis-Muconate. Catechol + Oxygen <=> cis,cis-Muconate (R00817, EC 1.13.11.1). Catalysed by catechol 1,2-dioxygenase: BRPE64_DCDS08470.
2) cis,cis-Muconate <=> (S)-5-Oxo-2,5-dihydrofuran-2-acetate (R06989, EC 5.5.1.1). Catalysed by muconate cycloisomerase: BRPE64_DCDS08450.
3) (S)-5-Oxo-2,5-dihydrofuran-2-acetate <=> 2-Oxo-2,3-dihydrofuran-5-acetate (R06990, EC 5.3.3.4). Catalysed by muconolactone D-isomerase: BRPE64_DCDS08440.
4) 2-Oxo-2,3-dihydrofuran-5-acetate => 3-Oxoadipate. 2-Oxo-2,3-dihydrofuran-5-acetate + H2O <=> 3-Oxoadipate (R02991, EC 3.1.1.24). Catalysed by 3-oxoadipate enol-lactonase: BRPE64_ACDS01470, BRPE64_ACDS11410.

Reaction sequence 3
1) Phthalate => cis-4,5-Dihydroxycyclohexa-1(6),2-diene-1,2-dicarboxylate. Phthalate + Oxygen + NADH + H+ <=> cis-4,5-Dihydroxycyclohexa-1(6),2-diene-1,2-dicarboxylate + NAD+ (R03630, EC 1.14.12.7). Catalysed by phthalate 4,5-dioxygenase: BRPE64_DCDS03430, BRPE64_DCDS07110; phthalate 4,5-dioxygenase reductase component: BRPE64_DCDS03560, BRPE64_DCDS07120.
2) cis-4,5-Dihydroxycyclohexa-1(6),2-diene-1,2-dicarboxylate => 4,5-Dihydroxyphthalate. cis-4,5-Dihydroxycyclohexa-1(6),2-diene-1,2-dicarboxylate + NAD+ <=> 4,5-Dihydroxyphthalate + NADH + H+ (R05275, EC 1.3.1.64). Catalysed by phthalate 4,5-cis-dihydrodiol dehydrogenase: BRPE64_DCDS03570, BRPE64_DCDS07100.
3) 4,5-Dihydroxyphthalate => 3,4-Dihydroxybenzoate. 4,5-Dihydroxyphthalate <=> 3,4-Dihydroxybenzoate + CO2 (R01635, EC 4.1.1.55). Catalysed by 4,5-dihydroxyphthalate decarboxylase: BRPE64_DCDS03540, BRPE64_DCDS03640, BRPE64_DCDS07090.

Further reactions
  2-Hydroxymuconate <=> gamma-Oxalocrotonate (R03966, EC 5.3.2.6). Catalysed by 4-oxalocrotonate tautomerase: BRPE64_BCDS04600, BRPE64_BCDS07310, BRPE64_DCDS02340, BRPE64_DCDS04800.
  2-Hydroxy-5-methyl-cis,cis-muconate <=> 2-Oxo-5-methyl-cis-muconate (R05389, EC 5.3.2.6). Catalysed by 4-oxalocrotonate tautomerase: BRPE64_BCDS04600, BRPE64_BCDS07310, BRPE64_DCDS02340, BRPE64_DCDS04800.
  trans-Cinnamate => cis-3-(3-Carboxyethenyl)-3,5-cyclohexadiene-1,2-diol. trans-Cinnamate + Oxygen + NADH + H+ <=> cis-3-(3-Carboxyethenyl)-3,5-cyclohexadiene-1,2-diol + NAD+ (R06783, EC 1.14.12.19). Catalysed by 3-phenylpropionate/trans-cinnamate dioxygenase ferredoxin reductase component: BRPE64_CCDS00950, hcaD (BRPE64_DCDS05850), BRPE64_ECDS01430, BRPE64_ECDS02340; 3-phenylpropionate/trans-cinnamate dioxygenase ferredoxin component: BRPE64_CCDS01070, BRPE64_DCDS05220, BRPE64_DCDS05840.
  trans-3-Hydroxycinnamate => trans-2,3-Dihydroxycinnamate. trans-3-Hydroxycinnamate + Oxygen + NADH + H+ <=> trans-2,3-Dihydroxycinnamate + H2O + NAD+ (R06787, EC 1.14.13.127). Catalysed by 3-(3-hydroxy-phenyl)propionate hydroxylase: BRPE64_BCDS09430.
  Toluene => Benzyl alcohol. Benzyl alcohol + 2 Oxidized ferredoxin + H2O <=> Toluene + Oxygen + 2 Reduced ferredoxin + 2 H+ (R02550, EC 1.14.15.26, 1.14.13.-). Catalysed by toluene monooxygenase electron transfer component: BRPE64_DCDS03530.
  4-Methylcatechol => 3-Methyl-cis,cis-hexadienedioate. 4-Methylcatechol + Oxygen <=> 3-Methyl-cis,cis-hexadienedioate (R05299, EC 1.13.11.1). Catalysed by catechol 1,2-dioxygenase: BRPE64_DCDS08470.
  3-Methyl-cis,cis-hexadienedioate <=> 3-Methylmuconolactone (R09229, EC 5.5.1.1). Catalysed by muconate cycloisomerase: BRPE64_DCDS08450.
  Toluate => cis-1,2-Dihydroxy-4-methylcyclohexa-3,5-diene-1-carboxylate. Toluate + Oxygen + NADPH + H+ <=> cis-1,2-Dihydroxy-4-methylcyclohexa-3,5-diene-1-carboxylate + NADP+ (R05291, EC 1.14.12.-). Catalysed by benzoate/toluate 1,2-dioxygenase subunit alpha: BRPE64_DCDS08480; benzoate/toluate 1,2-dioxygenase subunit beta: BRPE64_DCDS08490; benzoate/toluate 1,2-dioxygenase reductase component: BRPE64_DCDS08500.
  cis-1,2-Dihydroxy-4-methylcyclohexa-3,5-diene-1-carboxylate => 4-Methylcatechol. cis-1,2-Dihydroxy-4-methylcyclohexa-3,5-diene-1-carboxylate + NADP+ <=> 4-Methylcatechol + CO2 + NADPH + H+ (R05293, EC 1.3.1.67). Catalysed by dihydroxycyclohexadiene carboxylate dehydrogenase: BRPE64_DCDS08510.
  3,4-Dihydroxybenzoate => 3-Carboxy-cis,cis-muconate. 3,4-Dihydroxybenzoate + Oxygen <=> 3-Carboxy-cis,cis-muconate (R01631, EC 1.13.11.3). Catalysed by protocatechuate 3,4-dioxygenase, alpha subunit: BRPE64_BCDS03670; protocatechuate 3,4-dioxygenase, beta subunit: BRPE64_BCDS03680.
  3-Carboxy-cis,cis-muconate => 2-Carboxy-2,5-dihydro-5-oxofuran-2-acetate. 2-Carboxy-2,5-dihydro-5-oxofuran-2-acetate <=> 3-Carboxy-cis,cis-muconate (R03307, EC 5.5.1.2). Catalysed by 3-carboxy-cis,cis-muconate cycloisomerase: BRPE64_ACDS11400, BRPE64_CCDS05950.
  2-Carboxy-2,5-dihydro-5-oxofuran-2-acetate => 2-Oxo-2,3-dihydrofuran-5-acetate. 2-Carboxy-2,5-dihydro-5-oxofuran-2-acetate <=> 2-Oxo-2,3-dihydrofuran-5-acetate + CO2 (R03470, EC 4.1.1.44). Catalysed by 4-carboxymuconolactone decarboxylase: BRPE64_ACDS04620, BRPE64_ACDS11420.
  4-Hydroxybenzoate => 3,4-Dihydroxybenzoate. 4-Hydroxybenzoate + Oxygen + NADPH + H+ <=> 3,4-Dihydroxybenzoate + NADP+ + H2O (R01298, EC 1.14.13.2). Catalysed by p-hydroxybenzoate 3-monooxygenase: BRPE64_BCDS06920.
  Benzoate => (1R,6S)-1,6-Dihydroxycyclohexa-2,4-diene-1-carboxylate. Benzoate + NADPH + H+ + Oxygen <=> (1R,6S)-1,6-Dihydroxycyclohexa-2,4-diene-1-carboxylate + NADP+ (R05622, EC 1.14.12.10). Catalysed by benzoate/toluate 1,2-dioxygenase subunit alpha: BRPE64_DCDS08480; benzoate/toluate 1,2-dioxygenase subunit beta: BRPE64_DCDS08490; benzoate/toluate 1,2-dioxygenase reductase component: BRPE64_DCDS08500.
  Toluene => 3-Cresol. Toluene + Oxygen + NADPH + H+ <=> 3-Cresol + NADP+ + H2O (R03562, EC 1.14.13.-). Catalysed by toluene monooxygenase electron transfer component: BRPE64_DCDS03530.
  Toluene => 4-Cresol. Toluene + NADH + H+ + Oxygen <=> 4-Cresol + NAD+ + H2O (R05666, EC 1.14.13.236). Catalysed by toluene monooxygenase electron transfer component: BRPE64_DCDS03530.
  Phenol => 4-Hydroxybenzoate. 4-Hydroxybenzoate <=> Phenol + CO2 (R01238, EC 4.1.1.61). Catalysed by flavin prenyltransferase: BRPE64_ACDS24700, BRPE64_CCDS07070.
  epsilon-Caprolactone => 6-Hydroxyhexanoic acid. epsilon-Caprolactone + H2O <=> 6-Hydroxyhexanoic acid (R03751, EC 3.1.1.17). Catalysed by gluconolactonase: BRPE64_BCDS10790, BRPE64_CCDS02980, BRPE64_CCDS03350, BRPE64_CCDS03860.
  6-Hydroxyhexanoic acid => Adipate semialdehyde. 6-Hydroxyhexanoic acid + NADP+ <=> Adipate semialdehyde + NADPH + H+ (R05231, EC 1.1.1.2). Catalysed by alcohol dehydrogenase (NADP+): BRPE64_DCDS08850.
  4-Hydroxyphenylacetate => 3,4-Dihydroxyphenylacetate. 4-Hydroxyphenylacetate + Oxygen + NADH + H+ <=> 3,4-Dihydroxyphenylacetate + NAD+ + H2O (R02698, EC 1.14.14.9). Catalysed by flavin reductase (NADH): BRPE64_BCDS07610.
  2-Chloromaleylacetate => 2-Maleylacetate. 2-Chloromaleylacetate + NADH <=> 2-Maleylacetate + NAD+ + Cl- (R05355, EC 1.3.1.32). Catalysed by maleylacetate reductase: BRPE64_CCDS00230.
  3-(3-Hydroxyphenyl)propanoic acid => 3-(2,3-Dihydroxyphenyl)propanoate. 3-(3-Hydroxyphenyl)propanoic acid + Oxygen + NADH + H+ <=> 3-(2,3-Dihydroxyphenyl)propanoate + H2O + NAD+ (R06786, EC 1.14.13.127). Catalysed by 3-(3-hydroxy-phenyl)propionate hydroxylase: BRPE64_BCDS09430.
  Phenylpropanoate => cis-3-(Carboxy-ethyl)-3,5-cyclo-hexadiene-1,2-diol. Phenylpropanoate + Oxygen + NADH + H+ <=> cis-3-(Carboxy-ethyl)-3,5-cyclo-hexadiene-1,2-diol + NAD+ (R06782, EC 1.14.12.19). Catalysed by 3-phenylpropionate/trans-cinnamate dioxygenase ferredoxin reductase component: BRPE64_CCDS00950, hcaD, BRPE64_ECDS01430, BRPE64_ECDS02340; 3-phenylpropionate/trans-cinnamate dioxygenase ferredoxin component: BRPE64_CCDS01070, BRPE64_DCDS05220, BRPE64_DCDS05840.
  1-Hydroxymethylnaphthalene => 1-Naphthaldehyde. 1-Hydroxymethylnaphthalene + NAD+ <=> 1-Naphthaldehyde + NADH + H+ (R06917, EC 1.1.1.1). Catalysed by S-(hydroxymethyl)glutathione dehydrogenase / alcohol dehydrogenase: BRPE64_ACDS05220, BRPE64_BCDS10920, BRPE64_CCDS06760.
  (2-Naphthyl)methanol => 2-Naphthaldehyde. (2-Naphthyl)methanol + NAD+ <=> 2-Naphthaldehyde + NADH + H+ (R06927, EC 1.1.1.1). Catalysed by S-(hydroxymethyl)glutathione dehydrogenase / alcohol dehydrogenase: BRPE64_ACDS05220, BRPE64_BCDS10920, BRPE64_CCDS06760.
  2-Bromomaleylacetate => 2-Maleylacetate. 2-Bromomaleylacetate + NADH + H+ <=> 2-Maleylacetate + NAD+ + Bromide (R07781, EC 1.3.1.32). Catalysed by maleylacetate reductase: BRPE64_CCDS00230.
  2-Fluorobenzoate => 6-Fluorocyclohexadiene-cis,cis-1,2-diol-1-carboxylate. 2-Fluorobenzoate + NADH + H+ + Oxygen <=> 6-Fluorocyclohexadiene-cis,cis-1,2-diol-1-carboxylate + NAD+ (R08101, EC 1.14.12.10). Catalysed by benzoate/toluate 1,2-dioxygenase subunit alpha: BRPE64_DCDS08480; benzoate/toluate 1,2-dioxygenase subunit beta: BRPE64_DCDS08490; benzoate/toluate 1,2-dioxygenase reductase component: BRPE64_DCDS08500.
  3-Fluorobenzoate => 5-Fluorocyclohexadiene-cis,cis-1,2-diol-1-carboxylate. 3-Fluorobenzoate + NADH + H+ + Oxygen <=> 5-Fluorocyclohexadiene-cis,cis-1,2-diol-1-carboxylate + NAD+ (R08109, EC 1.14.12.10). Catalysed by benzoate/toluate 1,2-dioxygenase subunit alpha: BRPE64_DCDS08480; benzoate/toluate 1,2-dioxygenase subunit beta: BRPE64_DCDS08490; benzoate/toluate 1,2-dioxygenase reductase component: BRPE64_DCDS08500.
  5-Fluorocyclohexadiene-cis,cis-1,2-diol-1-carboxylate => 4-Fluorocatechol. 5-Fluorocyclohexadiene-cis,cis-1,2-diol-1-carboxylate + NAD+ <=> 4-Fluorocatechol + NADH + CO2 + H+ (R08112, EC 1.3.1.25). Catalysed by dihydroxycyclohexadiene carboxylate dehydrogenase: BRPE64_DCDS08510.
  4-Fluorobenzoate => 4-Fluorocyclohexadiene-cis,cis-1,2-diol-1-carboxylate. 4-Fluorobenzoate + NADH + H+ + Oxygen <=> 4-Fluorocyclohexadiene-cis,cis-1,2-diol-1-carboxylate + NAD+ (R08110, EC 1.14.12.10). Catalysed by benzoate/toluate 1,2-dioxygenase subunit alpha: BRPE64_DCDS08480; benzoate/toluate 1,2-dioxygenase subunit beta: BRPE64_DCDS08490; benzoate/toluate 1,2-dioxygenase reductase component: BRPE64_DCDS08500.
  4-Fluorocyclohexadiene-cis,cis-1,2-diol-1-carboxylate => 4-Fluorocatechol. 4-Fluorocyclohexadiene-cis,cis-1,2-diol-1-carboxylate + NAD+ <=> 4-Fluorocatechol + NADH + CO2 + H+ (R08113, EC 1.3.1.25). Catalysed by dihydroxycyclohexadiene carboxylate dehydrogenase: BRPE64_DCDS08510.

Name of this pathway: Degradation of aromatic compounds - Caballeronia insecticola
KEGG pathway buo01220
Class: Pathway map

Microorganisms are known to be capable of degrading diverse chemical substances including man-made chemicals in the environment that are mostly aromatic compounds. This diagram illustrates combination patterns of reaction modules for biodegradation of aromatic compounds, consisting of three main types of ring dihydroxylation modules, followed by meta- or ortho-cleavage modules, together with an optional preprocessing module for converting methyl group to carboxyl group on the aromatic ring.

Modules complete in this genome
  Benzoate degradation, benzoate => catechol / methylbenzoate => methylcatechol (M00551)
  Catechol ortho-cleavage, catechol => 3-oxoadipate (M00568)
  Phthalate degradation, phthalate => protocatechuate (M00623)
